Cardiolipin Biosynthesis CL(16:1(9Z)/22:6(4Z,7Z,10Z,13Z,16Z,19Z)/20:4(5Z,8Z,11Z,14Z)/22:6(4Z,7Z,10Z,13Z,16Z,19Z)) (SMP0027910, PW028787)

Organism: Homo sapiens
Category: Metabolite Pathway / Metabolic

Summary
Cardiolipin (CL) is an important component of the inner mitochondrial membrane where it constitutes about 20% of the total lipid composition. It is essential for the optimal function of numerous enzymes that are involved in mitochondrial energy metabolism. (Wikipedia) Cardiolipin biosynthesis occurs mainly in the mitochondria, but there also exists an alternative synthesis route for CDP-diacylglycerol that takes place in the endoplasmic reticulum. This second route may supplement this pathway. All membrane-localized enzymes are coloured dark green in the image. First, dihydroxyacetone phosphate (or glycerone phosphate) from glycolysis is used by the cytosolic enzyme glycerol-3-phosphate dehydrogenase [NAD(+)] to synthesize sn-glycerol 3-phosphate. Second, the mitochondrial outer membrane enzyme glycerol-3-phosphate acyltransferase esterifies an acyl-group to the sn-1 position of sn-glycerol 3-phosphate to form 1-acyl-sn-glycerol 3-phosphate (lysophosphatidic acid or LPA). Third, the enzyme 1-acyl-sn-glycerol-3-phosphate acyltransferase converts LPA into phosphatidic acid (PA or 1,2-diacyl-sn-glycerol 3-phosphate) by esterifying an acyl-group to the sn-2 position of the glycerol backbone. PA is then transferred to the inner mitochondrial membrane to continue cardiolipin synthesis. Fourth, magnesium-dependent phosphatidate cytidylyltransferase catalyzes the conversion of PA into CDP-diacylglycerol. Fifth, CDP-diacylglycerol--glycerol-3-phosphate 3-phosphatidyltransferase synthesizes phosphatidylglycerophosphate (PGP). Sixth, phosphatidylglycerophosphatase and protein-tyrosine phosphatase dephosphorylates PGP to form phosphatidylglycerol (PG). Last, cardiolipin synthase catalyzes the synthesis of cardiolipin by transferring a phosphatidyl group from a second CDP-diacylglycerol to PG. It requires a divalent metal cation cofactor.

Reactions and transport
1. NADH + Dihydroxyacetone phosphate + Hydrogen Ion => NAD + Glycerol 3-phosphate; catalysed by Glycerol-3-phosphate dehydrogenase [NAD(+)], cytoplasmic (GPD1)
2. Palmitoleyl-CoA + Glycerol 3-phosphate => Coenzyme A + LPA(16:1(9Z)/0:0); catalysed by Glycerol-3-phosphate acyltransferase 1, mitochondrial (GPAM)
3. Docosahexaenoyl-CoA + LPA(16:1(9Z)/0:0) => Coenzyme A + PA(16:1(9Z)/22:6(4Z,7Z,10Z,13Z,16Z,19Z)); catalysed by 1-acyl-sn-glycerol-3-phosphate acyltransferase epsilon (AGPAT5)
4. PA(16:1(9Z)/22:6(4Z,7Z,10Z,13Z,16Z,19Z)) + Cytidine triphosphate => CDP-DG(16:1(9Z)/22:6(4Z,7Z,10Z,13Z,16Z,19Z)) + Pyrophosphate; catalysed by Phosphatidate cytidylyltransferase 2 (CDS2); EC 2.7.7.41
5. CDP-DG(16:1(9Z)/22:6(4Z,7Z,10Z,13Z,16Z,19Z)) + Glycerol 3-phosphate => PGP(16:1(9Z)/22:6(4Z,7Z,10Z,13Z,16Z,19Z)) + Cytidine monophosphate; catalysed by CDP-diacylglycerol--glycerol-3-phosphate 3-phosphatidyltransferase, mitochondrial (PGS1); EC 2.7.8.5
6. PGP(16:1(9Z)/22:6(4Z,7Z,10Z,13Z,16Z,19Z)) + Water => PG(16:1(9Z)/22:6(4Z,7Z,10Z,13Z,16Z,19Z)) + Phosphate; catalysed by Phosphatidylglycerophosphatase and protein-tyrosine phosphatase 1 (PTPMT1)
7. CDP-DG(20:4(5Z,8Z,11Z,14Z)/22:6(4Z,7Z,10Z,13Z,16Z,19Z)) + PG(16:1(9Z)/22:6(4Z,7Z,10Z,13Z,16Z,19Z)) => Cytidine monophosphate + CL(16:1(9Z)/22:6(4Z,7Z,10Z,13Z,16Z,19Z)/20:4(5Z,8Z,11Z,14Z)/22:6(4Z,7Z,10Z,13Z,16Z,19Z)); catalysed by Cardiolipin synthase (CRLS1)

Linked pathways
Glycolysis via Dihydroxyacetone phosphate

Proteins
Phosphatidate cytidylyltransferase 2 (CDS2, O95674); Cardiolipin synthase (CRLS1, Q9UJA2); CDP-diacylglycerol--glycerol-3-phosphate 3-phosphatidyltransferase, mitochondrial (PGS1, Q32NB8); Glycerol-3-phosphate acyltransferase 1, mitochondrial (GPAM, Q9HCL2); Glycerol-3-phosphate dehydrogenase [NAD(+)], cytoplasmic (GPD1, P21695); Phosphatidylglycerophosphatase and protein-tyrosine phosphatase 1 (PTPMT1, Q8WUK0); 1-acyl-sn-glycerol-3-phosphate acyltransferase epsilon (AGPAT5, Q9NUQ2)

Metabolites
CDP-DG(16:1(9Z)/22:6(4Z,7Z,10Z,13Z,16Z,19Z)); CDP-DG(20:4(5Z,8Z,11Z,14Z)/22:6(4Z,7Z,10Z,13Z,16Z,19Z)); CL(16:1(9Z)/22:6(4Z,7Z,10Z,13Z,16Z,19Z)/20:4(5Z,8Z,11Z,14Z)/22:6(4Z,7Z,10Z,13Z,16Z,19Z)); Coenzyme A; Cytidine monophosphate; Cytidine triphosphate; Dihydroxyacetone phosphate; Docosahexaenoyl-CoA; Glycerol 3-phosphate; Hydrogen Ion; LPA(16:1(9Z)/0:0); NAD; NADH; PA(16:1(9Z)/22:6(4Z,7Z,10Z,13Z,16Z,19Z)); PG(16:1(9Z)/22:6(4Z,7Z,10Z,13Z,16Z,19Z)); PGP(16:1(9Z)/22:6(4Z,7Z,10Z,13Z,16Z,19Z)); Palmitoleyl-CoA; Phosphate; Pyrophosphate; Water

References
PMID 16678169, PMID 21173190, PMID 22409430, PMID 18238778, PMID 16460752, PMID 24549054, PMID 7772607, PMID 14702039, PMID 17974005